Styrene degradation - Bacillus sp. Pc3
KEGG pathway bacp00643
Organism: Bacillus sp. Pc3 (Prokaryotes > Bacteria > Bacilli > Bacillus)
Projected from a reference pathway through KEGG orthologs, so not all of it need apply to this organism.
Only part of this genome's gene assignments is listed here.
Class: Metabolism > Xenobiotics biodegradation and metabolism

[Reactions]
* 3-Vinylcatechol => 2-Hydroxy-6-oxoocta-2,4,7-trienoate. 3-Vinylcatechol + Oxygen <=> 2-Hydroxy-6-oxoocta-2,4,7-trienoate (R05404, EC 1.13.11.2). Catalysed by catechol 2,3-dioxygenase: SB24_05705.
